One subsystem of AGORA 1.03 Nevskia ramosa DSM 11499, a genome-scale metabolic model of Nevskia ramosa DSM 11499: 6 reactions and 9 genes.

1. N-acetylmannosamine 6-phosphate epimerase, EC 5.1.3.9
   N-acetyl-D-mannosamine 6-phosphate(2-) ⇌ N-acetyl-D-glucosamine 6-phosphate(2-)  (cytosol)
   Genes: g.207204.CDS.1822

2. Glutamine-Fructose-6-Phosphate Transaminase, EC 2.6.1.16
   D-Fructose 6-phosphate + L-glutamine → D-Glucosamine 6-phosphate + L-glutamate(1-)  (cytosol)
   Genes: g.207204.CDS.3299

3. UDP-N-Acetylglucosamine Diphosphorylase, EC 2.7.7.23
   N-Acetyl-D-glucosamine 1-phosphate + proton + UTP → Diphosphate + UDP-N-acetyl-alpha-D-glucosamine(2-)  (cytosol)
   Genes: (g.207204.CDS.1056 and g.207204.CDS.1056) or g.207204.CDS.3783

4. UDP-N-Acetylglucosamine 4-Epimerase, EC 5.1.3.2, 5.1.3.7
   UDP-N-acetyl-alpha-D-glucosamine(2-) ⇌ UDP-N-acetyl-D-galactosamine(2-)  (cytosol)
   Genes: g.207204.CDS.2337 or g.207204.CDS.1507 or g.207204.CDS.1035

5. UDP-N-acetylglucosamine acyltransferase, EC 2.3.1.129
   (R)-3-Hydroxytetradecanoyl-[acyl-carrier protein] + UDP-N-acetyl-alpha-D-glucosamine(2-) ⇌ acyl carrier protein + UDP-3-O-(3-hydroxytetradecanoyl)-N-acetylglucosamine  (cytosol)
   Genes: g.207204.CDS.620

6. UDP-N-acetylglucosamine 1-carboxyvinyltransferase (EC 2.5.1.7)
   Phosphoenolpyruvate + UDP-N-acetyl-alpha-D-glucosamine(2-) ⇌ hydrogenphosphate + UDP-N-acetyl-3-O-(1-carboxyvinyl)-D-glucosamine  (cytosol)
   Genes: g.207204.CDS.960

Subsystem: Aminosugar metabolism